Transport, extracellular in Yarrowia lipolytica
Subsystem of v4.1.2 (Halion1/dFBA-Y.lipo), a genome-scale metabolic model of Yarrowia lipolytica. It holds 7 reactions and 2 genes.

reaction | equation | compartment | EC | gene rule | PMID
y300001: decane transport e--c | decane [extracellular] <=> decane [cytoplasm] | several | - | YALI0B02544g or YALI0C20265g | -
y300002: hexadecane transport e--c | hexadecane [extracellular] <=> hexadecane [cytoplasm] | several | - | YALI0B02544g or YALI0C20265g | -
y300015: isocitrate transport | isocitrate [extracellular] <=> isocitrate [cytoplasm] | several | - | - | -
y300016: octadecenoate (n-C18:1) transport | linoleate [extracellular] <=> linoleate [cytoplasm] | several | - | - | -
y300021: dodecane transport e--c | dodecane [extracellular] <=> dodecane [cytoplasm] | several | - | YALI0B02544g or YALI0C20265g | -
y300041: erythritol transport extracellular | erythritol [cytoplasm] <=> erythritol [extracellular] | several | - | - | -
y300043: mannitol transport extracellular | D-mannitol [cytoplasm] <=> D-mannitol [extracellular] | several | - | - | -

Genes: YALI0B02544g, YALI0C20265g